One subsystem of NT5001 (franciscozorrilla/melanie_screen_GEMs), a genome-scale metabolic model of an organism or community that the file does not name: 3 reactions and 2 genes.
The model file names no subsystems; reactions are grouped by the subsystem or pathway that their identifiers have in BiGG, VMH, KEGG or MetaCyc, so a group may be only a fragment of its pathway.

1. Starch hydrolysis by alpha-1,4-amylase and alpha-1,6 pullulanase
   499 H2O + Starch n=1200 repeat units (300 repeat units amylose, 900 repeat units amylopectin, corresponds to potatoe starch) → 100 D-Glucose + 100 Maltose + 300 Maltotriose  (extracellular space)
   Genes: NZ_AP025240_1_1508 and NZ_AP025240_1_3164

2. Amylose hydrolysis by alpha-1,4-amylase
   199 H2O + Amylose (n=300 repeat units, alpha-1,4-glc) → 100 D-Glucose + 100 Maltose  (extracellular space)
   Genes: NZ_AP025240_1_1508

3. Pullulane hydrolysis by alpha-1,6 pullulanase and ?
   399 H2O + Pullulan (n=1200 repeat units, alpha-1,4 and alph-1,6 bounds) → 400 Maltotriose  (extracellular space)
   Genes: NZ_AP025240_1_3164

Subsystem: Starch metabolism